Reactions with no subsystem in Colwellia psychrerythraea 34H (part 2 of 2)
Subsystem of KBase model GCF_000012325.1, a genome-scale metabolic model of Colwellia psychrerythraea 34H. It holds 224 reactions and 210 genes.

reaction | equation | compartment | EC | gene rule | PMID
10-methyl-3-oxo-dodecanoyl-ACP:NADP+ oxidoreductase | NADPH + H+ + 10-methyl-3-oxo-dodecanoyl-ACP ⇌ NADP + 10-methyl-3-hydroxy-dodecanoyl-ACP | cytosol | 1.1.1.0 | CPS_RS10230 and CPS_RS02975 and CPS_RS16675 | -
10-methyl-3-hydroxy-dodecanoyl-ACP hydro-lyase | 10-methyl-3-hydroxy-dodecanoyl-ACP → H2O + 10-methyl-trans-dodec-2-enoyl-ACP | cytosol | 4.2.1.0 | - | -
10-methyl-trans-dodec-2-enoyl-ACP:NADP+ oxidoreductase (A-specific) | NADPH + H+ + 10-methyl-trans-dodec-2-enoyl-ACP → NADP + 10-methyl-dodecanoyl-ACP | cytosol | 1.3.1.0 | - | -
10-methyl-dodecanoyl-ACP:malonyl-[acyl-carrier-protein] C-acyltransferase (decarboxylating) | Malonyl-acyl-carrierprotein- + 10-methyl-dodecanoyl-ACP → CO2 + ACP + 12-methyl-3-oxo-tetra-decanoyl-ACP | cytosol | 2.3.1.0 | CPS_RS21555 and CPS_RS10240 and CPS_RS04765 | -
12-methyl-3-oxo-tetra-decanoyl-ACP:NADP+ oxidoreductase | NADPH + H+ + 12-methyl-3-oxo-tetra-decanoyl-ACP ⇌ NADP + 12-methyl-3-hydroxy-tetra-decanoyl-ACP | cytosol | 1.1.1.0 | CPS_RS02975 and CPS_RS16675 and CPS_RS10230 | -
12-methyl-3-hydroxy-tetra-decanoyl-ACP hydro-lyase | 12-methyl-3-hydroxy-tetra-decanoyl-ACP → H2O + 12-methyl-trans-tetra-dec-2-enoyl-ACP | cytosol | 4.2.1.0 | - | -
12-methyl-trans-tetra-dec-2-enoyl-ACP:NAD+ oxidoreductase (A-specific) | NADH + H+ + 12-methyl-trans-tetra-dec-2-enoyl-ACP → NAD + 12-methyl-tetra-decanoyl-ACP | cytosol | 1.3.1.0 | - | -
12-methyl-tetra-decanoyl-ACP:malonyl-[acyl-carrier-protein] C-acyltransferase (decarboxylating) | Malonyl-acyl-carrierprotein- + 12-methyl-tetra-decanoyl-ACP → CO2 + ACP + 14-methyl-3-oxo-hexa-decanoyl-ACP | cytosol | 2.3.1.0 | CPS_RS21555 and CPS_RS10240 and CPS_RS04765 | -
14-methyl-3-oxo-hexa-decanoyl-ACP:NADP+ oxidoreductase | NADPH + H+ + 14-methyl-3-oxo-hexa-decanoyl-ACP ⇌ NADP + 14-methyl-3-hydroxy-hexa-decanoyl-ACP | cytosol | 1.1.1.0 | CPS_RS10230 and CPS_RS16675 and CPS_RS02975 | -
14-methyl-3-hydroxy-hexa-decanoyl-ACP hydro-lyase | 14-methyl-3-hydroxy-hexa-decanoyl-ACP → H2O + 14-methyl-trans-hexa-dec-2-enoyl-ACP | cytosol | 4.2.1.0 | - | -
14-methyl-trans-hexa-dec-2-enoyl-ACP:NADP+ oxidoreductase (A-specific) | NADPH + H+ + 14-methyl-trans-hexa-dec-2-enoyl-ACP → NADP + 14-methyl-hexa-decanoyl-ACP | cytosol | 1.3.1.0 | - | -
anteisoheptadecanoyl-lipoteichoic acid synthesis (n=24), linked, N-acetylglucosamine substituted | 24 UDP-N-acetylglucosamine + Anteisoheptadecanoyllipoteichoic acid (n=24), linked, unsubstituted ⇌ 24 UDP + Anteisoheptadecanoyllipoteichoic acid (n=24), linked, N-acetyl-D-glucosamine | cytosol | 2.7.8.- | CPS_RS09275 | -
citrate hydroxymutase | Citrate ⇌ Isocitrate | cytosol | 4.2.1.3 | CPS_RS21605 and CPS_RS21610 | -
DNA replication | → DNA replication | cytosol | - | CPS_RS19395 and CPS_RS10260 and CPS_RS07625 and CPS_RS00020 and CPS_RS18695 and CPS_RS00625 and CPS_RS16740 and CPS_RS00365 and CPS_RS10370 and CPS_RS18670 and CPS_RS19545 and CPS_RS15475 and CPS_RS05335 and CPS_RS06980 and CPS_RS04130 and CPS_RS00010 and CPS_RS00005 | -
rxn12008 | Isopentenyldiphosphate + all-trans-Heptaprenyl diphosphate → PPi + H+ + Farnesylfarnesylgeraniol | cytosol | 2.5.1.- | CPS_RS20220 | -
aminopeptidase | H2O + gly-asp-L ⇌ Glycine + L-Aspartate | cytosol | 3.4.13.18 | CPS_RS06895 or CPS_RS03305 or (CPS_RS22105 and CPS_RS06450) or CPS_RS12525 or CPS_RS00830 or CPS_RS21220 or CPS_RS22310 or (CPS_RS21220 and CPS_RS08275) | -
Gly-Phe aminopeptidase | H2O + Gly-Phe ⇌ Glycine + L-Phenylalanine | cytosol | 3.4.11.2 | CPS_RS06895 or CPS_RS03305 or (CPS_RS22105 and CPS_RS06450) or CPS_RS12525 or CPS_RS00830 or CPS_RS21220 or CPS_RS22310 or (CPS_RS21220 and CPS_RS08275) | -
aminopeptidase | H2O + L-alanylglycine ⇌ Glycine + L-Alanine | cytosol | 3.4.13.18 | CPS_RS06895 or CPS_RS03305 or (CPS_RS22105 and CPS_RS06450) or CPS_RS12525 or CPS_RS00830 or CPS_RS21220 or CPS_RS22310 or (CPS_RS21220 and CPS_RS08275) | -
Gly-Try aminopeptidase | H2O + Gly-Tyr ⇌ Glycine + L-Tyrosine | cytosol | 3.4.11.2 | CPS_RS06895 or CPS_RS03305 or (CPS_RS22105 and CPS_RS06450) or CPS_RS12525 or CPS_RS00830 or CPS_RS21220 or CPS_RS22310 or (CPS_RS21220 and CPS_RS08275) | -
aminopeptidase | H2O + Gly-Gln ⇌ Glycine + L-Glutamine | cytosol | 3.4.13.18 | CPS_RS06895 or CPS_RS03305 or (CPS_RS22105 and CPS_RS06450) or CPS_RS12525 or CPS_RS00830 or CPS_RS21220 or CPS_RS22310 or (CPS_RS21220 and CPS_RS08275) | -
Gly-Cys aminopeptidase | H2O + Gly-Cys ⇌ Glycine + L-Cysteine | cytosol | 3.4.11.2 | CPS_RS06895 or CPS_RS03305 or (CPS_RS22105 and CPS_RS06450) or CPS_RS12525 or CPS_RS00830 or CPS_RS21220 or CPS_RS22310 or (CPS_RS21220 and CPS_RS08275) | -
methionyl aminopeptidase | H2O + gly-glu-L ⇌ L-Glutamate + Glycine | cytosol | - | CPS_RS06895 or CPS_RS03305 or (CPS_RS22105 and CPS_RS06450) or CPS_RS12525 or CPS_RS00830 or CPS_RS21220 or CPS_RS22310 or (CPS_RS21220 and CPS_RS08275) | -
10-Formyltetrahydrofolate:L-glutamate ligase (ADP-forming) | ATP + L-Glutamate + 10-Formyltetrahydrofolate → ADP + Phosphate + H+ + 10-Formyl-THF-L-glutamate | cytosol | 6.3.2.12, 6.3.2.17 | CPS_RS17000 | -
methionyl aminopeptidase | H2O + ala-L-glu-L ⇌ L-Glutamate + L-Alanine | cytosol | - | CPS_RS06895 or CPS_RS03305 or (CPS_RS22105 and CPS_RS06450) or CPS_RS12525 or CPS_RS00830 or CPS_RS21220 or CPS_RS22310 or (CPS_RS21220 and CPS_RS08275) | -
4-Hydroxy-L-glutamate:2-oxoglutarate aminotransferase | 2-Oxoglutarate + 4-Hydroxy-L-glutamate ⇌ L-Glutamate + 4-Hydroxy-2-oxoglutarate | cytosol | 2.6.1.23 | CPS_RS15120 and CPS_RS22370 and CPS_RS17600 | -
gamma-glutamyltranspeptidase family protein | L-Glutamate + H+ + L-3-Cyanoalanine → H2O + CO2 + gamma-Glutamyl-3-aminopropiononitrile | cytosol | 2.3.2.2 | CPS_RS22195 and CPS_RS09560 | -
methionyl aminopeptidase | H2O + ala-L-Thr-L ⇌ L-Alanine + L-Threonine | cytosol | - | CPS_RS06895 or CPS_RS03305 or (CPS_RS22105 and CPS_RS06450) or CPS_RS12525 or CPS_RS00830 or CPS_RS21220 or CPS_RS22310 or (CPS_RS21220 and CPS_RS08275) | -
aminopeptidase | H2O + Ala-Gln ⇌ L-Alanine + L-Glutamine | cytosol | 3.4.13.18 | CPS_RS06895 or CPS_RS03305 or (CPS_RS22105 and CPS_RS06450) or CPS_RS12525 or CPS_RS00830 or CPS_RS21220 or CPS_RS22310 or (CPS_RS21220 and CPS_RS08275) | -
aminopeptidase | H2O + ala-L-asp-L ⇌ L-Alanine + L-Aspartate | cytosol | 3.4.13.18 | CPS_RS06895 or CPS_RS03305 or (CPS_RS22105 and CPS_RS06450) or CPS_RS12525 or CPS_RS00830 or CPS_RS21220 or CPS_RS22310 or (CPS_RS21220 and CPS_RS08275) | -
aminopeptidase | H2O + Ala-His ⇌ L-Alanine + L-Histidine | cytosol | 3.4.13.18 | CPS_RS06895 or CPS_RS03305 or (CPS_RS22105 and CPS_RS06450) or CPS_RS12525 or CPS_RS00830 or CPS_RS21220 or CPS_RS22310 or (CPS_RS21220 and CPS_RS08275) | -
methionyl aminopeptidase | H2O + H+ + met-L-ala-L ⇌ L-Alanine + L-Methionine | cytosol | - | CPS_RS06895 or CPS_RS03305 or (CPS_RS22105 and CPS_RS06450) or CPS_RS12525 or CPS_RS00830 or CPS_RS21220 or CPS_RS22310 or (CPS_RS21220 and CPS_RS08275) | -
aminopeptidase | H2O + Gly-Met ⇌ Glycine + L-Methionine | cytosol | 3.4.13.18 | CPS_RS06895 or CPS_RS03305 or (CPS_RS22105 and CPS_RS06450) or CPS_RS12525 or CPS_RS00830 or CPS_RS21220 or CPS_RS22310 or (CPS_RS21220 and CPS_RS08275) | -
Gly-Leu aminopeptidase | H2O + Gly-Leu ⇌ Glycine + L-Leucine | cytosol | 3.4.11.2 | CPS_RS06895 or CPS_RS03305 or (CPS_RS22105 and CPS_RS06450) or CPS_RS12525 or CPS_RS00830 or CPS_RS21220 or CPS_RS22310 or (CPS_RS21220 and CPS_RS08275) | -
methionyl aminopeptidase | H2O + gly-asn-L ⇌ Glycine + L-Asparagine | cytosol | - | CPS_RS06895 or CPS_RS03305 or (CPS_RS22105 and CPS_RS06450) or CPS_RS12525 or CPS_RS00830 or CPS_RS21220 or CPS_RS22310 or (CPS_RS21220 and CPS_RS08275) | -
L-phenylalanine,tetrahydrobiopterin:oxygen oxidoreductase(4-hydroxylating) | O2 + L-Phenylalanine + Tetrahydrobiopterin → L-Tyrosine + 4a-Hydroxytetrahydrobiopterin | cytosol | 1.14.16.1 | CPS_RS16840 | -
4a-hydroxytetrahydrobiopterin hydro-lyase | 4a-Hydroxytetrahydrobiopterin ⇌ H2O + Dihydrobiopterin | cytosol | 4.2.1.96 | CPS_RS16835 | -
isopentadecanoyl-lipoteichoic acid synthesis (n=24), linked, glucose substituted | 24 UDP-glucose + Isopentadecanoyllipoteichoic acid (n=24), linked, unsubstituted ⇌ 24 UDP + Isopentadecanoyllipoteichoic acid (n=24), linked, glucose substituted | cytosol | 2.4.1.52 | CPS_RS18825 | -
Methyltransferase | S-Adenosyl-homocysteine + H+ + 5-Methyltetrahydropteroyltri-L-glutamate ⇌ S-Adenosyl-L-methionine + Tetrahydropteroyltri-L-glutamate | cytosol | 2.1.1.- | CPS_RS05115 | -
4-methyl-pentanoyl-ACP:malonyl-[acyl-carrier-protein] C-acyltransferase (decarboxylating) | Malonyl-acyl-carrierprotein- + 4-methyl-pentanoyl-ACP → CO2 + ACP + 6-methyl-3-oxo-heptanoyl-ACP | cytosol | 2.3.1.0 | CPS_RS21555 and CPS_RS10240 and CPS_RS04765 | -
6-methyl-3-oxo-heptanoyl-ACP:NADP+ oxidoreductase | NADPH + H+ + 6-methyl-3-oxo-heptanoyl-ACP ⇌ NADP + 6-methyl-3-hydroxy-heptanoyl-ACP | cytosol | 1.1.1.0 | CPS_RS02975 and CPS_RS16675 and CPS_RS10230 | -
NAD kinase (dTTP) | NAD + TTP ⇌ NADP + H+ + dTDP | cytosol | 2.7.1.23 | CPS_RS17115 | -
palmitoyl-lipoteichoic acid synthesis (n=24), linked, N-acetylglucosamine substituted | 24 UDP-N-acetylglucosamine + Palmitoyllipoteichoic acid (n=24), linked, unsubstituted ⇌ 24 UDP + Palmitoyllipoteichoic acid (n=24), linked, N-acetyl-D-glucosamine | cytosol | 2.7.8.- | CPS_RS09275 | -
methionyl aminopeptidase | H2O + gly-pro-L → Glycine + L-Proline | cytosol | - | CPS_RS06895 or CPS_RS03305 or (CPS_RS22105 and CPS_RS06450) or CPS_RS12525 or CPS_RS00830 or CPS_RS21220 or CPS_RS22310 or (CPS_RS21220 and CPS_RS08275) | -
(S)-2-methylbutanoyl-CoA:oxygen 2,3-oxidoreductase | O2 + 2 2-Methylbutyryl-CoA → 2 H2O + 2 Tiglyl-CoA | cytosol | 1.3.99.2 | CPS_RS10085 and CPS_RS02980 and CPS_RS12125 | -
FACOAL150(anteiso) | ATP + CoA + fa4 → PPi + AMP + fa4coa | cytosol | 6.2.1.3 | CPS_RS15290 and CPS_RS03020 and CPS_RS02955 and CPS_RS05300 and CPS_RS15240 | -
6-methyl-heptanoyl-ACP:malonyl-[acyl-carrier-protein] C-acyltransferase (decarboxylating) | Malonyl-acyl-carrierprotein- + 6-methyl-heptanoyl-ACP → CO2 + ACP + 8-methyl-3-oxo-nonanoyl-ACP | cytosol | 2.3.1.0 | CPS_RS21555 and CPS_RS10240 and CPS_RS04765 | -
8-methyl-3-oxo-nonanoyl-ACP:NADP+ oxidoreductase | NADPH + H+ + 8-methyl-3-oxo-nonanoyl-ACP ⇌ NADP + 8-methyl-3-hydroxy-nonanoyl-ACP | cytosol | 1.1.1.0 | CPS_RS02975 and CPS_RS16675 and CPS_RS10230 | -
anteisopentadecanoyl-lipoteichoic acid synthesis (n=24), linked, N-acetylglucosamine substituted | 24 UDP-N-acetylglucosamine + Anteisopentadecanoyllipoteichoic acid (n=24), linked, unsubstituted ⇌ 24 UDP + Anteisopentadecanoyllipoteichoic acid (n=24), linked, N-acetyl-D-glucosamine | cytosol | 2.7.8.- | CPS_RS09275 | -
NCAIR synthetase and NCAIR mutase | ATP + H2CO3 + AIR → ADP + Phosphate + H+ + 5'-Phosphoribosyl-4-carboxy-5-aminoimidazole | cytosol | - | CPS_RS00120 and CPS_RS00125 | -
4-amino-5-hydroxymethyl-2-methylpyrimidine synthetase | H2O + AIR ⇌ 0.5 O2 + Phosphate + H+ + Glycolaldehyde + Toxopyrimidine | cytosol | - | CPS_RS01135 | -
Acetyl-CoA:carbon-dioxide ligase (ADP-forming) | Acetyl-CoA + Carboxybiotin-carboxyl-carrier protein → Malonyl-CoA + Holo-[carboxylase] | cytosol | 6.4.1.2 | CPS_RS06985 and CPS_RS17005 | -
guanylate kinase (GMP:dATP) | H+ + dATP + GMP ⇌ GDP + dADP | cytosol | - | CPS_RS22375 | -
RNA transcription | → RNA transcription | cytosol | - | CPS_RS19390 and CPS_RS18440 and CPS_RS18875 and CPS_RS21450 and CPS_RS17035 and CPS_RS22735 and CPS_RS21455 and CPS_RS02785 and CPS_RS09810 and CPS_RS18200 | -
anteisoheptadecanoyl-lipoteichoic acid synthesis (n=24), linked, glucose substituted | 24 UDP-glucose + Anteisoheptadecanoyllipoteichoic acid (n=24), linked, unsubstituted ⇌ 24 UDP + Anteisoheptadecanoyllipoteichoic acid (n=24), linked, glucose substituted | cytosol | 2.4.1.52 | CPS_RS18825 | -
Ferrocytochrome-c:oxygen oxidoreductase | O2 + 4 H+ + 4 Cytochrome c2+ ⇌ 2 H2O + 4 Cytochrome c3+ | cytosol | 1.7.2.1, 1.9.3.1 | CPS_RS01080 or CPS_RS08830 or CPS_RS01075 or CPS_RS08835 or CPS_RS08840 or CPS_RS08845 or CPS_RS01065 | -
aldehyde dehydrogenase (aminoacetaldehyde, NAD) | H2O + NAD + Aminoacetaldehyde → NADH + Glycine + 2 H+ | cytosol | - | CPS_RS08355 and CPS_RS04390 and CPS_RS00435 and CPS_RS05870 and CPS_RS09120 and CPS_RS01735 and CPS_RS15295 and CPS_RS20985 | -
aminopeptidase | H2O + Ala-Leu → L-Alanine + L-Leucine | cytosol | 3.4.13.18 | CPS_RS06895 or CPS_RS03305 or (CPS_RS22105 and CPS_RS06450) or CPS_RS12525 or CPS_RS00830 or CPS_RS21220 or CPS_RS22310 or (CPS_RS21220 and CPS_RS08275) | -
myristoyl-lipoteichoic acid synthesis (n=24), linked, glucose substituted | 24 UDP-glucose + Myristoyllipoteichoic acid (n=24), linked, unsubstituted ⇌ 24 UDP + Myristoyllipoteichoic acid (n=24), linked, glucose substituted | cytosol | 2.4.1.52 | CPS_RS18825 | -
FACOAL170(anteiso) | ATP + CoA + fa12 → PPi + AMP + fa12coa | cytosol | 6.2.1.3 | CPS_RS15290 and CPS_RS02955 and CPS_RS03020 and CPS_RS05300 and CPS_RS15240 | -
2-octaprenyl-6-methoxyphenol hydroxylase | O2 + 2-Octaprenyl-6-methoxyphenol → H2O + 2-Octaprenyl-6-methoxy-1,4-benzoquinone | cytosol | - | CPS_RS05660 | -
Protein biosynthesis | → Protein biosynthesis | cytosol | - | CPS_RS03845 and CPS_RS01875 and CPS_RS18195 and CPS_RS02735 and CPS_RS03835 and CPS_RS03875 and CPS_RS19405 and CPS_RS02725 and CPS_RS02740 and CPS_RS09385 and CPS_RS04950 and CPS_RS03870 and CPS_RS01880 and CPS_RS21460 and CPS_RS20210 and CPS_RS00960 and CPS_RS02790 and CPS_RS02715 and CPS_RS01865 and CPS_RS00090 and CPS_RS14385 and CPS_RS02720 and CPS_RS05255 and CPS_RS00965 and CPS_RS13440 and CPS_RS06990 and CPS_RS00025 and CPS_RS02730 and CPS_RS18265 and CPS_RS07635 and CPS_RS02150 and CPS_RS00030 and CPS_RS02745 and CPS_RS12675 and CPS_RS21440 and CPS_RS05270 and CPS_RS03850 and CPS_RS19540 and CPS_RS09830 and CPS_RS22740 and CPS_RS02760 and CPS_RS18210 and CPS_RS02780 and CPS_RS03855 and CPS_RS03865 and CPS_RS19910 and CPS_RS10215 and CPS_RS19905 and CPS_RS21470 and CPS_RS04650 and CPS_RS19050 and CPS_RS13015 and CPS_RS03860 and CPS_RS02775 and CPS_RS21245 and CPS_RS13435 and CPS_RS06905 and CPS_RS03295 and CPS_RS13000 and CPS_RS02755 and CPS_RS02770 and CPS_RS02750 and CPS_RS11545 and CPS_RS03885 and CPS_RS13005 and CPS_RS16955 and CPS_RS12275 and CPS_RS21465 and CPS_RS03880 and CPS_RS03840 and CPS_RS21445 and CPS_RS20215 | -
12-methyl-tridecanoyl-ACP:malonyl-[acyl-carrier-protein] C-acyltransferase (decarboxylating) | Malonyl-acyl-carrierprotein- + 12-methyl-tridecanoyl-ACP → CO2 + ACP + 14-methyl-3-oxo-pentadecanoyl-ACP | cytosol | 2.3.1.0 | CPS_RS21555 and CPS_RS10240 and CPS_RS04765 | -
14-methyl-3-oxo-pentadecanoyl-ACP:NADP+ oxidoreductase | NADPH + H+ + 14-methyl-3-oxo-pentadecanoyl-ACP ⇌ NADP + 14-methyl-3-hydroxy-pentadecanoyl-ACP | cytosol | 1.1.1.0 | CPS_RS10230 and CPS_RS16675 and CPS_RS02975 | -
Adenosine 3',5'-bisphosphate 3'-phosphohydrolase | H2O + Adenosine 3-5-bisphosphate → Phosphate + AMP | cytosol | 3.1.3.7 | CPS_RS01915 | -
anteisopentadecanoyl-lipoteichoic acid synthesis (n=24), linked, glucose substituted | 24 UDP-glucose + Anteisopentadecanoyllipoteichoic acid (n=24), linked, unsubstituted ⇌ 24 UDP + Anteisopentadecanoyllipoteichoic acid (n=24), linked, glucose substituted | cytosol | 2.4.1.52 | CPS_RS18825 | -
teichuronic acid (n=45), unlinked, GalNAc-GlcA repeated | 45 UDPglucuronate + 45 UDP-N-acetyl-D-galactosamine ⇌ 45 UDP + 45 UMP + teichuronic acid (GlcA + GalNac, 45 repeating unit) | cytosol | - | CPS_RS09340 | -
2-Acetolactate methylmutase | ALCTT ⇌ 2-Oxo-3-hydroxyisovalerate | cytosol | 5.4.99.3 | CPS_RS21785 | -
3-Oxooctodecanoyl-ACP:malonyl-[acyl-carrier-protein] C-acyltransferase (decarboxylating) | hexadecanoyl-acp + Malonyl-acyl-carrierprotein- → CO2 + ACP + 3-Oxooctodecanoyl-ACP | cytosol | 2.3.1.0 | CPS_RS21555 and CPS_RS10240 and CPS_RS04765 | -
3-Hydroxyoctodecanoyl-ACP:NADP+ oxidoreductase | NADPH + H+ + 3-Oxooctodecanoyl-ACP ⇌ NADP + 3-Hydroxyoctodecanoyl-ACP | cytosol | 1.1.1.0 | CPS_RS02975 and CPS_RS16675 and CPS_RS10230 | -
isopentadecanoyl-lipoteichoic acid synthesis (n=24), linked, N-acetylglucosamine substituted | 24 UDP-N-acetylglucosamine + Isopentadecanoyllipoteichoic acid (n=24), linked, unsubstituted ⇌ 24 UDP + Isopentadecanoyllipoteichoic acid (n=24), linked, N-acetyl-D-glucosamine | cytosol | 2.7.8.- | CPS_RS09275 | -
rxn04132 | H2O + 5-Hydroxyisourate → CO2 + H+ + (R)-Allantoin | cytosol | - | - | -
D-mannose-6-phosphate aldose-ketose-isomerase | D-mannose-6-phosphate ⇌ D-fructose-6-phosphate | cytosol | 5.3.1.8 | CPS_RS22440 | -
D-glucose-6-phosphate aldose-ketose-isomerase | D-glucose-6-phosphate ⇌ D-fructose-6-phosphate | cytosol | 5.3.1.9 | CPS_RS09355 and CPS_RS04540 | -
isoheptadecanoyl-lipoteichoic acid synthesis (n=24), linked, N-acetylglucosamine substituted | 24 UDP-N-acetylglucosamine + Isoheptadecanoyllipoteichoic acid (n=24), linked, unsubstituted ⇌ 24 UDP + Isoheptadecanoyllipoteichoic acid (n=24), linked, N-acetyl-D-glucosamine | cytosol | 2.7.8.- | CPS_RS09275 | -
FACOAL140(ISO) | ATP + CoA + fa1 → PPi + AMP + fa1coa | cytosol | 6.2.1.3 | CPS_RS15290 and CPS_RS03020 and CPS_RS02955 and CPS_RS05300 and CPS_RS15240 | -
isotetradecanoyl-lipoteichoic acid synthesis (n=24), linked, glucose substituted | 24 UDP-glucose + Isotetradecanoyllipoteichoic acid (n=24), linked, unsubstituted ⇌ 24 UDP + Isotetradecanoyllipoteichoic acid (n=24), linked, glucose substituted | cytosol | 2.4.1.52 | CPS_RS18825 | -
beta-glucosidase (methyl-alpha-D-glucoside) | H2O + alpha-Methyl-D-glucoside ⇌ D-Glucose + Methanol | cytosol | 3.2.1.21 | CPS_RS16520 and CPS_RS10525 and CPS_RS10595 and CPS_RS16725 and CPS_RS16665 and CPS_RS16720 | -
beta-glucosidase | H2O + beta-Methylglucoside ⇌ D-Glucose + Methanol | cytosol | 3.2.1.21 | CPS_RS16520 and CPS_RS10525 and CPS_RS10595 and CPS_RS16725 and CPS_RS16665 and CPS_RS16720 | -
Glycerone phosphate phosphohydrolase (alkaline optimum) | H2O + Glycerone-phosphate → Phosphate + Glycerone | cytosol | 3.1.3.1, 3.1.3.2 | CPS_RS13360 and CPS_RS17585 and CPS_RS07805 and CPS_RS17590 and CPS_RS08700 | -
glycerol-3-phosphate: acyl-coa acyltransferase (16:0) | H+ + Glycerol-3-phosphate + Palmitoyl-CoA → CoA + 1-hexadecanoyl-sn-glycerol 3-phosphate | cytosol | 2.3.1.15 | CPS_RS00605 or (CPS_RS19415 and CPS_RS10220) | -
palmitoyl-1-acylglycerol-3-phosphate O-acyltransferase | Palmitoyl-CoA + 1-hexadecanoyl-sn-glycerol 3-phosphate → CoA + 1,2-dihexadecanoyl-sn-glycerol 3-phosphate | cytosol | 2.3.1.51 | CPS_RS21310 and CPS_RS04525 | -
FACOAL170(ISO) | ATP + CoA + fa11 → PPi + AMP + fa11coa | cytosol | 6.2.1.3 | CPS_RS15290 and CPS_RS03020 and CPS_RS02955 and CPS_RS05300 and CPS_RS15240 | -
isohexadecanoyl-lipoteichoic acid synthesis (n=24), linked, glucose substituted | 24 UDP-glucose + Isohexadecanoyllipoteichoic acid (n=24), linked, unsubstituted ⇌ 24 UDP + Isohexadecanoyllipoteichoic acid (n=24), linked, glucose substituted | cytosol | 2.4.1.52 | CPS_RS18825 | -
isoheptadecanoyl-lipoteichoic acid synthesis (n=24), linked, glucose substituted | 24 UDP-glucose + Isoheptadecanoyllipoteichoic acid (n=24), linked, unsubstituted ⇌ 24 UDP + Isoheptadecanoyllipoteichoic acid (n=24), linked, glucose substituted | cytosol | 2.4.1.52 | CPS_RS18825 | -
stearoyl-lipoteichoic acid synthesis (n=24), linked, N-acetylglucosamine substituted | 24 UDP-N-acetylglucosamine + Stearoyllipoteichoic acid (n=24), linked, unsubstituted ⇌ 24 UDP + Stearoyllipoteichoic acid (n=24), linked, N-acetyl-D-glucosamine | cytosol | 2.7.8.- | CPS_RS09275 | -
FACOAL150(ISO) | ATP + CoA + fa3 → PPi + AMP + fa3coa | cytosol | 6.2.1.3 | CPS_RS15290 and CPS_RS03020 and CPS_RS02955 and CPS_RS05300 and CPS_RS15240 | -
Dihydrolipoamide:NAD+ oxidoreductase | NAD + Dihydrolipoamide ⇌ NADH + H+ + Lipoamide | cytosol | 1.8.1.4 | CPS_RS21625 | -
isohexadecanoyl-lipoteichoic acid synthesis (n=24), linked, N-acetylglucosamine substituted | 24 UDP-N-acetylglucosamine + Isohexadecanoyllipoteichoic acid (n=24), linked, unsubstituted ⇌ 24 UDP + Isohexadecanoyllipoteichoic acid (n=24), linked, N-acetyl-D-glucosamine | cytosol | 2.7.8.- | CPS_RS09275 | -
CDP-glycerol:poly(glycerophosphate) glycerophosphotransferase | 45 CDPglycerol + N-Acetyl-beta-D-mannosaminyl-1,4-N-acetyl-D- glucosaminyldiphosphoundecaprenol ⇌ 45 CMP + 45 H+ + Prenol-45n teichoic acid | cytosol | 2.7.8.12 | CPS_RS18840 | -
Poly(glycerol-phosphate) alpha-glucosyltransferase | 45 UDP-glucose + Prenol-45n teichoic acid ⇌ 45 UDP + Prenol-45n teichoic acid-glucose substituted | cytosol | 2.4.1.52 | CPS_RS18825 | -
rxn04133 | H2O + 5-Hydroxyisourate → CO2 + H+ + Allantoin | cytosol | - | - | -
Allantoin amidohydrolase | H2O + Allantoin ⇌ Allantoate | cytosol | 3.5.2.5 | CPS_RS21910 | -
Nitrogen:(NAD) oxidoreductase (N2O-forming) | NADH + H+ + Nitrous oxide → H2O + NAD + N2 | cytosol | 1.7.99.6 | CPS_RS21270 | -
Acetamide amidohydrolase | H2O + Acetamide → NH3 + Acetate | cytosol | 3.5.1.4 | CPS_RS09005 | -
8-methyl-nonanoyl-ACP:malonyl-[acyl-carrier-protein] C-acyltransferase (decarboxylating) | Malonyl-acyl-carrierprotein- + 8-methyl-nonanoyl-ACP → CO2 + ACP + 10-methyl-3-oxo-undecanoyl-ACP | cytosol | 2.3.1.0 | CPS_RS21555 and CPS_RS10240 and CPS_RS04765 | -
10-methyl-3-oxo-undecanoyl-ACP:NADP+ oxidoreductase | NADPH + H+ + 10-methyl-3-oxo-undecanoyl-ACP ⇌ NADP + 10-methyl-3-hydroxy-undecanoyl-ACP | cytosol | 1.1.1.0 | CPS_RS02975 and CPS_RS16675 and CPS_RS10230 | -
stearoyl-lipoteichoic acid synthesis (n=24), linked, glucose substituted | 24 UDP-glucose + Stearoyllipoteichoic acid (n=24), linked, unsubstituted ⇌ 24 UDP + Stearoyllipoteichoic acid (n=24), linked, glucose substituted | cytosol | 2.4.1.52 | CPS_RS18825 | -
myristoyl-lipoteichoic acid synthesis (n=24), linked, N-acetylglucosamine substituted | 24 UDP-N-acetylglucosamine + Myristoyllipoteichoic acid (n=24), linked, unsubstituted ⇌ 24 UDP + Myristoyllipoteichoic acid (n=24), linked, N-acetyl-D-glucosamine | cytosol | 2.7.8.- | CPS_RS09275 | -
protein-dithiol:NADP+ oxidoreductase | NADP + Protein dithiol ⇌ NADPH + H+ + Protein disulfide | cytosol | 1.8.1.8 | CPS_RS04230 | -
Cystathionine L-homocysteine-lyase (deaminating) | H2O + Cystathionine → NH3 + Pyruvate + Homocysteine | cytosol | 4.4.1.8 | CPS_RS10125 | -
2-Acetolactate pyruvate-lyase (carboxylating) | TPP + ALCTT ⇌ Pyruvate + 2-Hydroxyethyl-ThPP | cytosol | 2.2.1.6 | CPS_RS14475 and CPS_RS21800 and CPS_RS21805 and CPS_RS14470 | -
(S)-2-Aceto-2-hydroxybutanoate pyruvate-lyase (carboxylating) | 2-Oxobutyrate + 2-Hydroxyethyl-ThPP ⇌ TPP + 2-Aceto-2-hydroxybutanoate | cytosol | 2.2.1.6 | CPS_RS21800 and CPS_RS14470 and CPS_RS21805 and CPS_RS14475 | -
2-Methylpropanoyl-CoA:oxygen 2,3-oxidoreductase | O2 + 2 Isobutyryl-CoA → 2 H2O + 2 Methacrylyl-CoA | cytosol | 1.3.99.2 | CPS_RS10085 and CPS_RS02980 and CPS_RS12125 | -
isotetradecanoyl-lipoteichoic acid synthesis (n=24), linked, N-acetylglucosamine substituted | 24 UDP-N-acetylglucosamine + Isotetradecanoyllipoteichoic acid (n=24), linked, unsubstituted ⇌ 24 UDP + Isotetradecanoyllipoteichoic acid (n=24), linked, N-acetyl-D-glucosamine | cytosol | 2.7.8.- | CPS_RS09275 | -
10-methyl-undecanoyl-ACP:malonyl-[acyl-carrier-protein] C-acyltransferase (decarboxylating) | Malonyl-acyl-carrierprotein- + 10-methyl-undecanoyl-ACP → CO2 + ACP + 12-methyl-3-oxo-tridecanoyl-ACP | cytosol | 2.3.1.0 | CPS_RS21555 and CPS_RS10240 and CPS_RS04765 | -
12-methyl-3-oxo-tridecanoyl-ACP:NADP+ oxidoreductase | NADPH + H+ + 12-methyl-3-oxo-tridecanoyl-ACP ⇌ NADP + 12-methyl-3-hydroxy-tridecanoyl-ACP | cytosol | 1.1.1.0 | CPS_RS02975 and CPS_RS16675 and CPS_RS10230 | -
menaquinone biosynthesis protein-related | 2-Oxoglutarate + H+ + Isochorismate → CO2 + Pyruvate + SHCHC | cytosol | 2.5.1.64, 4.1.1.71, 4.1.3.- | - | -
S-Adenosyl-L-methionine hydrolase | H+ + 5-Methylthioadenosine + L-Homoserine → H2O + S-Adenosyl-L-methionine | cytosol | 3.3.1.2 | - | -
peptide-methionine:thioredoxin-disulfide S-oxidoreductase | H2O + trdox + Peptide-L-methionine ⇌ trdrd + Peptide-L-methionine (R)-S-oxide | cytosol | 1.8.4.12 | CPS_RS10425 and CPS_RS13735 and CPS_RS15025 | -
hydrogen peroxide reductase (thioredoxin) | H2O2 + trdrd → 2 H2O + trdox | cytosol | 1.11.1.- | CPS_RS06275 and CPS_RS00805 and CPS_RS15145 and CPS_RS03625 and CPS_RS09955 | -